# Ascorbate and aldarate metabolism - Asticcacaulis sp. DW145
KEGG pathway astd00053
Organism: Asticcacaulis sp. DW145 (Prokaryotes > Bacteria > Alphaproteobacteria > Asticcacaulis)
Genes are placed on KEGG's reference pathway by orthology. The organism may not use every step.
Only part of this genome's gene assignments is listed here.
Class: Metabolism > Carbohydrate metabolism

[UDP-GlcA/GalA biosynthesis, UDP-Glc => UDP-GlcA => UDP-GalA (module M00999, complete in this genome)]
1) UDP-glucose => UDP-glucuronate. UDP-glucose + H2O + 2 NAD+ <=> UDP-glucuronate + 2 NADH + 2 H+ (R00286, EC 1.1.1.22). Catalysed by UDPglucose 6-dehydrogenase: ATDW_20770.
2) UDP-glucuronate <=> UDP-D-galacturonate (R01385, EC 5.1.3.6). Catalysed by UDP-glucuronate 4-epimerase: ATDW_10990.

[Further reactions]
- beta-D-Glucuronoside => D-Glucuronate. H2O + beta-D-Glucuronoside <=> D-Glucuronate + Alcohol (R01478, EC 3.2.1.31). Catalysed by beta-glucuronidase: ATDW_35760.
- L-Gulonate <=> L-Gulono-1,4-lactone. L-Gulono-1,4-lactone + H2O <=> L-Gulonate (R02933, EC 3.1.1.17). Catalysed by gluconolactonase: ATDW_17560.
- L-Galactose => L-Galactono-1,4-lactone. L-Galactose + NAD+ <=> L-Galactono-1,4-lactone + NADH + H+ (R07675, EC 1.1.1.122). Catalysed by D-threo-aldose 1-dehydrogenase: ATDW_17310.

[Modules complete in this genome]
- UDP-GlcA/GalA biosynthesis, UDP-Glc => UDP-GlcA => UDP-GalA (M00999)
